One subsystem of ArabidopsisCoreModel (pwendering/ArabidopsisCoreModel), a genome-scale metabolic model of Arabidopsis thaliana: 6 reactions and 11 genes.

reaction | equation | compartment | EC | gene rule | PMID
Ser O-acetyltransferase | Acetyl-Coenzyme A + L-Serine -> CoA + O-Acetyl-L-serine | cytosol | 2.3.1.30 | SERAT2;1 [AT1G55920] or ATSERAT3;1 [AT2G17640] or SERAT2;2 [AT3G13110] or SERAT3;2 [AT4G35640] or SERAT1;1 [AT5G56760] | -
Cys synthase | O-Acetyl-L-serine + Hydrogen sulfide -> H+ + L-Cysteine + Acetate | cytosol | 2.5.1.47 | OASA1 [AT4G14880] or OASA2 [AT3G22460] | -
Ser O-acetyltransferase | Acetyl-Coenzyme A + L-Serine -> CoA + O-Acetyl-L-serine | chloroplast | 2.3.1.30 | SERAT2;1 [AT1G55920] or SERAT2;2 [AT3G13110] | -
Cys synthase | Hydrogen sulfide + O-Acetyl-L-serine -> H+ + Acetate + L-Cysteine | chloroplast | 2.5.1.47 | CYSC1 [AT3G61440] or CS26 [AT3G03630] or OASA1 [AT4G14880] or OASB [AT2G43750] | -
Ser O-acetyltransferase | Acetyl-Coenzyme A + L-Serine -> CoA + O-Acetyl-L-serine | mitochondrion | 2.3.1.30 | SERAT2;1 [AT1G55920] or SERAT2;2 [AT3G13110] | -
Cys synthase | O-Acetyl-L-serine + Hydrogen sulfide -> H+ + L-Cysteine + Acetate | mitochondrion | 2.5.1.47 | CYSC1 [AT3G61440] or CS26 [AT3G03630] or OASB [AT2G43750] or CYSD2 [AT5G28020] | -

Subsystem: cysteine synthesis